Model Exported from COBRA Toolbox (hongzhonglu/yeast_GEM_multi_omics_analysis): Fatty acid biosynthesis
Organism: Saccharomyces cerevisiae S288C
8 reactions and 8 genes.

1. acetyl-CoA carboxylase, reaction (r_0109)
   acetyl-CoA + ATP + bicarbonate → ADP + H+ + malonyl-CoA + phosphate  (cytoplasm)
   Genes: BPL1 and ACC1

2. fatty-acyl-CoA synthase (n-C16:0CoA) (r_2140)
   acetyl-CoA + 21 H+ + 7 malonyl-CoA + 14 NADPH → 7 carbon dioxide + 7 coenzyme A + 7 H2O + 14 NADP(+) + palmitoyl-CoA  (cytoplasm)
   Genes: FAS1 and FAS2

3. fatty-acyl-CoA synthase (n-C18:0CoA) (r_2141)
   acetyl-CoA + 24 H+ + 8 malonyl-CoA + 16 NADPH → 8 carbon dioxide + 8 coenzyme A + 8 H2O + 16 NADP(+) + stearoyl-CoA  (cytoplasm)
   Genes: FAS1 and FAS2

4. fatty-acid--CoA ligase (hexadecanoate) (r_0402)
   ATP + coenzyme A + palmitate ⇌ AMP + diphosphate + palmitoyl-CoA  (cytoplasm)
   Genes: FAA2

5. fatty-acid--CoA ligase (hexadecenoate), ER membrane (r_2197)
   coenzyme A + ATP + palmitoleate ⇌ palmitoleoyl-CoA(4-) + AMP + diphosphate  (cytoplasm)
   Genes: FAA4 or FAA1

6. fatty-acid--CoA ligase (octadecanoate), ER membrane (r_2198)
   coenzyme A + ATP + stearate ⇌ stearoyl-CoA + AMP + diphosphate  (cytoplasm)
   Genes: FAA4 or FAA1

7. fatty-acid--CoA ligase (lignoceric acid), cell envelope (r_2211)
   ATP + coenzyme A + lignoceric acid ⇌ AMP + diphosphate + tetracosanoyl-CoA  (cytoplasm)
   Genes: FAA3

8. fatty-acid--CoA ligase (cerotic acid), cell envelope (r_2212)
   ATP + coenzyme A + cerotic acid ⇌ AMP + diphosphate + hexacosanoyl-CoA  (cytoplasm)
   Genes: FAA3